Metabolic pathways - Alicyclobacillus fastidiosus (part 1 of 7)
KEGG pathway afas01100
Organism: Alicyclobacillus fastidiosus (Prokaryotes > Bacteria > Bacilli > Alicyclobacillus)
Projected from a reference pathway through KEGG orthologs, so not all of it need apply to this organism.
Class: Pathway map

Fatty acid biosynthesis, elongation (module M00083, complete in this genome):
Step 1: Acetyl-[acyl-carrier protein] + Malonyl-[acyl-carrier protein] <=> Acetoacetyl-[acp]. Acetyl-[acyl-carrier protein] + Malonyl-[acyl-carrier protein] <=> Acetoacetyl-[acp] + CO2 + Acyl-carrier protein (R04355, EC 2.3.1.179). Catalysed by 3-oxoacyl-[acyl-carrier-protein] synthase II: NZD89_04875, fabF (NZD89_18815).
Step 2: Acetoacetyl-[acp] <=> (3R)-3-Hydroxybutanoyl-[acyl-carrier protein]. (3R)-3-Hydroxybutanoyl-[acyl-carrier protein] + NADP+ <=> Acetoacetyl-[acp] + NADPH + H+ (R04533, EC 1.1.1.100). Catalysed by 3-oxoacyl-[acyl-carrier protein] reductase: NZD89_00345, NZD89_06790, NZD89_08520, NZD89_09700, NZD89_10030, NZD89_15140, fabG (NZD89_18825), fabG (NZD89_19220), NZD89_24005.
Step 3: (3R)-3-Hydroxybutanoyl-[acyl-carrier protein] <=> But-2-enoyl-[acyl-carrier protein]. (3R)-3-Hydroxybutanoyl-[acyl-carrier protein] <=> But-2-enoyl-[acyl-carrier protein] + H2O (R04428, EC 4.2.1.59). Catalysed by 3-hydroxyacyl-[acyl-carrier-protein] dehydratase: fabZ (NZD89_27085).
Step 4: But-2-enoyl-[acyl-carrier protein] <=> Butyryl-[acp]. Butyryl-[acp] + NAD+ <=> But-2-enoyl-[acyl-carrier protein] + NADH + H+ (R04429, EC 1.3.1.9). Catalysed by enoyl-[acyl-carrier protein] reductase I: fabI (NZD89_21535); enoyl-[acyl-carrier protein] reductase II: NZD89_07960. Alternatively: Butyryl-[acp] + NADP+ <=> But-2-enoyl-[acyl-carrier protein] + NADPH + H+ (R04430, EC 1.3.1.10, 1.3.1.104). Catalysed by enoyl-[acyl-carrier protein] reductase I: fabI; enoyl-[acyl-carrier protein] reductase III: fabL (NZD89_04880), NZD89_04935.
Step 5: Butyryl-[acp] + Malonyl-[acyl-carrier protein] <=> 3-Oxohexanoyl-[acp]. Butyryl-[acp] + Malonyl-[acyl-carrier protein] <=> 3-Oxohexanoyl-[acp] + CO2 + Acyl-carrier protein (R04952, EC 2.3.1.179). Catalysed by 3-oxoacyl-[acyl-carrier-protein] synthase II: NZD89_04875, fabF.
Step 6: 3-Oxohexanoyl-[acp] <=> (3R)-3-Hydroxyhexanoyl-[acyl-carrier protein]. (3R)-3-Hydroxyhexanoyl-[acyl-carrier protein] + NADP+ <=> 3-Oxohexanoyl-[acp] + NADPH + H+ (R04953, EC 1.1.1.100). Catalysed by 3-oxoacyl-[acyl-carrier protein] reductase: NZD89_00345, NZD89_06790, NZD89_08520, NZD89_09700, NZD89_10030, NZD89_15140, fabG, NZD89_24005.
Step 7: (3R)-3-Hydroxyhexanoyl-[acyl-carrier protein] <=> trans-Hex-2-enoyl-[acp]. (3R)-3-Hydroxyhexanoyl-[acyl-carrier protein] <=> trans-Hex-2-enoyl-[acp] + H2O (R04954, EC 4.2.1.59). Catalysed by 3-hydroxyacyl-[acyl-carrier-protein] dehydratase: fabZ.
Step 8: trans-Hex-2-enoyl-[acp] <=> Hexanoyl-[acp]. Hexanoyl-[acp] + NAD+ <=> trans-Hex-2-enoyl-[acp] + NADH + H+ (R04955, EC 1.3.1.9). Catalysed by enoyl-[acyl-carrier protein] reductase I: fabI; enoyl-[acyl-carrier protein] reductase II: NZD89_07960. Alternatively: Hexanoyl-[acp] + NADP+ <=> trans-Hex-2-enoyl-[acp] + NADPH + H+ (R04956, EC 1.3.1.10, 1.3.1.104). Catalysed by enoyl-[acyl-carrier protein] reductase I: fabI; enoyl-[acyl-carrier protein] reductase III: fabL, NZD89_04935.
Step 9: Hexanoyl-[acp] + Malonyl-[acyl-carrier protein] <=> 3-Oxooctanoyl-[acp]. Hexanoyl-[acp] + Malonyl-[acyl-carrier protein] <=> 3-Oxooctanoyl-[acp] + CO2 + Acyl-carrier protein (R04957, EC 2.3.1.179). Catalysed by 3-oxoacyl-[acyl-carrier-protein] synthase II: NZD89_04875, fabF.
Step 10: 3-Oxooctanoyl-[acp] <=> (3R)-3-Hydroxyoctanoyl-[acyl-carrier protein]. (3R)-3-Hydroxyoctanoyl-[acyl-carrier protein] + NADP+ <=> 3-Oxooctanoyl-[acp] + NADPH + H+ (R04536, EC 1.1.1.100). Catalysed by 3-oxoacyl-[acyl-carrier protein] reductase: NZD89_00345, NZD89_06790, NZD89_08520, NZD89_09700, NZD89_10030, NZD89_15140, fabG, NZD89_24005.
Step 11: (3R)-3-Hydroxyoctanoyl-[acyl-carrier protein] <=> trans-Oct-2-enoyl-[acp]. (3R)-3-Hydroxyoctanoyl-[acyl-carrier protein] <=> trans-Oct-2-enoyl-[acp] + H2O (R04537, EC 4.2.1.59). Catalysed by 3-hydroxyacyl-[acyl-carrier-protein] dehydratase: fabZ.
Step 12: trans-Oct-2-enoyl-[acp] <=> Octanoyl-[acp]. Octanoyl-[acp] + NAD+ <=> trans-Oct-2-enoyl-[acp] + NADH + H+ (R04958, EC 1.3.1.9). Catalysed by enoyl-[acyl-carrier protein] reductase I: fabI; enoyl-[acyl-carrier protein] reductase II: NZD89_07960. Alternatively: Octanoyl-[acp] + NADP+ <=> trans-Oct-2-enoyl-[acp] + NADPH + H+ (R04959, EC 1.3.1.10, 1.3.1.104). Catalysed by enoyl-[acyl-carrier protein] reductase I: fabI; enoyl-[acyl-carrier protein] reductase III: fabL, NZD89_04935.
Step 13: Octanoyl-[acp] + Malonyl-[acyl-carrier protein] <=> 3-Oxodecanoyl-[acp]. Octanoyl-[acp] + Malonyl-[acyl-carrier protein] <=> 3-Oxodecanoyl-[acp] + CO2 + Acyl-carrier protein (R04960, EC 2.3.1.179). Catalysed by 3-oxoacyl-[acyl-carrier-protein] synthase II: NZD89_04875, fabF.
Step 14: 3-Oxodecanoyl-[acp] <=> (3R)-3-Hydroxydecanoyl-[acyl-carrier protein]. (3R)-3-Hydroxydecanoyl-[acyl-carrier protein] + NADP+ <=> 3-Oxodecanoyl-[acp] + NADPH (R04534, EC 1.1.1.100). Catalysed by 3-oxoacyl-[acyl-carrier protein] reductase: NZD89_00345, NZD89_06790, NZD89_08520, NZD89_09700, NZD89_10030, NZD89_15140, fabG, NZD89_24005.
Step 15: (3R)-3-Hydroxydecanoyl-[acyl-carrier protein] <=> trans-Dec-2-enoyl-[acp]. (3R)-3-Hydroxydecanoyl-[acyl-carrier protein] <=> trans-Dec-2-enoyl-[acp] + H2O (R04535, EC 4.2.1.59). Catalysed by 3-hydroxyacyl-[acyl-carrier-protein] dehydratase: fabZ.
Step 16: trans-Dec-2-enoyl-[acp] <=> Decanoyl-[acp]. Decanoyl-[acp] + NAD+ <=> trans-Dec-2-enoyl-[acp] + NADH + H+ (R04961, EC 1.3.1.9). Catalysed by enoyl-[acyl-carrier protein] reductase I: fabI; enoyl-[acyl-carrier protein] reductase II: NZD89_07960. Alternatively: Decanoyl-[acp] + NADP+ <=> trans-Dec-2-enoyl-[acp] + NADPH + H+ (R04962, EC 1.3.1.10, 1.3.1.104). Catalysed by enoyl-[acyl-carrier protein] reductase I: fabI; enoyl-[acyl-carrier protein] reductase III: fabL, NZD89_04935.
Step 17: Decanoyl-[acp] + Malonyl-[acyl-carrier protein] <=> 3-Oxododecanoyl-[acp]. Decanoyl-[acp] + Malonyl-[acyl-carrier protein] <=> 3-Oxododecanoyl-[acp] + CO2 + Acyl-carrier protein (R04963, EC 2.3.1.179). Catalysed by 3-oxoacyl-[acyl-carrier-protein] synthase II: NZD89_04875, fabF.
Step 18: 3-Oxododecanoyl-[acp] <=> (3R)-3-Hydroxydodecanoyl-[acyl-carrier protein]. (3R)-3-Hydroxydodecanoyl-[acyl-carrier protein] + NADP+ <=> 3-Oxododecanoyl-[acp] + NADPH + H+ (R04964, EC 1.1.1.100). Catalysed by 3-oxoacyl-[acyl-carrier protein] reductase: NZD89_00345, NZD89_06790, NZD89_08520, NZD89_09700, NZD89_10030, NZD89_15140, fabG, NZD89_24005.
Step 19: (3R)-3-Hydroxydodecanoyl-[acyl-carrier protein] <=> trans-Dodec-2-enoyl-[acp]. (3R)-3-Hydroxydodecanoyl-[acyl-carrier protein] <=> trans-Dodec-2-enoyl-[acp] + H2O (R04965, EC 4.2.1.59). Catalysed by 3-hydroxyacyl-[acyl-carrier-protein] dehydratase: fabZ.
Step 20: trans-Dodec-2-enoyl-[acp] <=> Dodecanoyl-[acyl-carrier protein]. Dodecanoyl-[acyl-carrier protein] + NAD+ <=> trans-Dodec-2-enoyl-[acp] + NADH + H+ (R04724, EC 1.3.1.9). Catalysed by enoyl-[acyl-carrier protein] reductase I: fabI; enoyl-[acyl-carrier protein] reductase II: NZD89_07960. Alternatively: Dodecanoyl-[acyl-carrier protein] + NADP+ <=> trans-Dodec-2-enoyl-[acp] + NADPH + H+ (R04725, EC 1.3.1.10, 1.3.1.104). Catalysed by enoyl-[acyl-carrier protein] reductase I: fabI; enoyl-[acyl-carrier protein] reductase III: fabL, NZD89_04935.
Step 21: Dodecanoyl-[acyl-carrier protein] + Malonyl-[acyl-carrier protein] <=> 3-Oxotetradecanoyl-[acp]. Dodecanoyl-[acyl-carrier protein] + Malonyl-[acyl-carrier protein] <=> 3-Oxotetradecanoyl-[acp] + CO2 + Acyl-carrier protein (R04726, EC 2.3.1.179). Catalysed by 3-oxoacyl-[acyl-carrier-protein] synthase II: NZD89_04875, fabF.
Step 22: 3-Oxotetradecanoyl-[acp] <=> (3R)-3-Hydroxytetradecanoyl-[acyl-carrier protein]. (3R)-3-Hydroxytetradecanoyl-[acyl-carrier protein] + NADP+ <=> 3-Oxotetradecanoyl-[acp] + NADPH + H+ (R04566, EC 1.1.1.100). Catalysed by 3-oxoacyl-[acyl-carrier protein] reductase: NZD89_00345, NZD89_06790, NZD89_08520, NZD89_09700, NZD89_10030, NZD89_15140, fabG, NZD89_24005.
Step 23: (3R)-3-Hydroxytetradecanoyl-[acyl-carrier protein] <=> trans-Tetradec-2-enoyl-[acp]. (3R)-3-Hydroxytetradecanoyl-[acyl-carrier protein] <=> trans-Tetradec-2-enoyl-[acp] + H2O (R04568, EC 4.2.1.59). Catalysed by 3-hydroxyacyl-[acyl-carrier-protein] dehydratase: fabZ.
Step 24: trans-Tetradec-2-enoyl-[acp] <=> Tetradecanoyl-[acp]. Tetradecanoyl-[acp] + NAD+ <=> trans-Tetradec-2-enoyl-[acp] + NADH + H+ (R04966, EC 1.3.1.9). Catalysed by enoyl-[acyl-carrier protein] reductase I: fabI; enoyl-[acyl-carrier protein] reductase II: NZD89_07960. Alternatively: Tetradecanoyl-[acp] + NADP+ <=> trans-Tetradec-2-enoyl-[acp] + NADPH + H+ (R04967, EC 1.3.1.10, 1.3.1.104). Catalysed by enoyl-[acyl-carrier protein] reductase I: fabI; enoyl-[acyl-carrier protein] reductase III: fabL, NZD89_04935.
Step 25: Tetradecanoyl-[acp] + Malonyl-[acyl-carrier protein] <=> 3-Oxohexadecanoyl-[acp]. Tetradecanoyl-[acp] + Malonyl-[acyl-carrier protein] <=> 3-Oxohexadecanoyl-[acp] + CO2 + Acyl-carrier protein (R04968, EC 2.3.1.179). Catalysed by 3-oxoacyl-[acyl-carrier-protein] synthase II: NZD89_04875, fabF.
Step 26: 3-Oxohexadecanoyl-[acp] <=> (3R)-3-Hydroxypalmitoyl-[acyl-carrier protein]. (3R)-3-Hydroxypalmitoyl-[acyl-carrier protein] + NADP+ <=> 3-Oxohexadecanoyl-[acp] + NADPH + H+ (R04543, EC 1.1.1.100). Catalysed by 3-oxoacyl-[acyl-carrier protein] reductase: NZD89_00345, NZD89_06790, NZD89_08520, NZD89_09700, NZD89_10030, NZD89_15140, fabG, NZD89_24005.
Step 27: (3R)-3-Hydroxypalmitoyl-[acyl-carrier protein] <=> trans-Hexadec-2-enoyl-[acp]. (3R)-3-Hydroxypalmitoyl-[acyl-carrier protein] <=> trans-Hexadec-2-enoyl-[acp] + H2O (R04544, EC 4.2.1.59). Catalysed by 3-hydroxyacyl-[acyl-carrier-protein] dehydratase: fabZ.
Step 28: trans-Hexadec-2-enoyl-[acp] <=> Hexadecanoyl-[acp]. Hexadecanoyl-[acp] + NAD+ <=> trans-Hexadec-2-enoyl-[acp] + NADH + H+ (R04969, EC 1.3.1.9). Catalysed by enoyl-[acyl-carrier protein] reductase I: fabI; enoyl-[acyl-carrier protein] reductase II: NZD89_07960. Alternatively: Hexadecanoyl-[acp] + NADP+ <=> trans-Hexadec-2-enoyl-[acp] + NADPH + H+ (R04970, EC 1.3.1.10, 1.3.1.104). Catalysed by enoyl-[acyl-carrier protein] reductase I: fabI; enoyl-[acyl-carrier protein] reductase III: fabL, NZD89_04935.

Citrate cycle (TCA cycle, Krebs cycle) (module M00009, complete in this genome):
Step 1: Acetyl-CoA + Oxaloacetate <=> Citrate. Citrate + CoA <=> Acetyl-CoA + H2O + Oxaloacetate (R00351, EC 2.3.3.1, 2.3.3.5). Catalysed by citrate synthase: NZD89_07820, NZD89_10530.
Step 2: Citrate <=> Isocitrate. Citrate <=> cis-Aconitate + H2O (R01325, EC 4.2.1.3). Catalysed by aconitate hydratase: acnA (NZD89_21925). Then: Isocitrate <=> cis-Aconitate + H2O (R01900, EC 4.2.1.3). Catalysed by aconitate hydratase: acnA. Alternatively: Citrate <=> Isocitrate (R01324, EC 4.2.1.3). Catalysed by aconitate hydratase: acnA.
Step 3: Isocitrate <=> 2-Oxoglutarate. Isocitrate + NADP+ <=> Oxalosuccinate + NADPH + H+ (R01899, EC 1.1.1.42). Catalysed by isocitrate dehydrogenase: icd (NZD89_05570). Then: Oxalosuccinate <=> 2-Oxoglutarate + CO2 (R00268, EC 1.1.1.42). Catalysed by isocitrate dehydrogenase: icd. Alternatively: Isocitrate + NADP+ <=> 2-Oxoglutarate + CO2 + NADPH + H+ (R00267, EC 1.1.1.42). Catalysed by isocitrate dehydrogenase: icd. Alternatively: Isocitrate + NAD+ <=> 2-Oxoglutarate + CO2 + NADH + H+ (R00709, EC 1.1.1.41). Catalysed by isocitrate dehydrogenase (NAD+): NZD89_25580.
Step 4: 2-Oxoglutarate + Enzyme N6-(lipoyl)lysine => [Dihydrolipoyllysine-residue succinyltransferase] S-succinyldihydrolipoyllysine. 2-Oxoglutarate + Thiamin diphosphate <=> 3-Carboxy-1-hydroxypropyl-ThPP + CO2 (R00621, EC 1.2.4.2). Catalysed by 2-oxoglutarate dehydrogenase E1 component: NZD89_09595. Then: 3-Carboxy-1-hydroxypropyl-ThPP + Enzyme N6-(lipoyl)lysine <=> [Dihydrolipoyllysine-residue succinyltransferase] S-succinyldihydrolipoyllysine + Thiamin diphosphate (R03316, EC 1.2.4.2). Catalysed by 2-oxoglutarate dehydrogenase E1 component: NZD89_09595. Alternatively: 2-Oxoglutarate + Enzyme N6-(lipoyl)lysine <=> [Dihydrolipoyllysine-residue succinyltransferase] S-succinyldihydrolipoyllysine + CO2 (R01700, EC 1.2.4.2). Catalysed by 2-oxoglutarate dehydrogenase E1 component: NZD89_09595.
Step 5: [Dihydrolipoyllysine-residue succinyltransferase] S-succinyldihydrolipoyllysine => Succinyl-CoA + Enzyme N6-(dihydrolipoyl)lysine. Succinyl-CoA + Enzyme N6-(dihydrolipoyl)lysine <=> CoA + [Dihydrolipoyllysine-residue succinyltransferase] S-succinyldihydrolipoyllysine (R02570, EC 2.3.1.61). Catalysed by 2-oxoglutarate dehydrogenase E2 component (dihydrolipoamide succinyltransferase): odhB (NZD89_09600).
Step 6: Enzyme N6-(dihydrolipoyl)lysine <=> Enzyme N6-(lipoyl)lysine. Enzyme N6-(dihydrolipoyl)lysine + NAD+ <=> Enzyme N6-(lipoyl)lysine + NADH + H+ (R07618, EC 1.8.1.4). Catalysed by dihydrolipoyl dehydrogenase: lpdA (NZD89_24010), lpdA (NZD89_25555).
Step 7: Succinyl-CoA <=> Succinate. ATP + Succinate + CoA <=> ADP + Orthophosphate + Succinyl-CoA (R00405, EC 6.2.1.5). Catalysed by succinyl-CoA synthetase alpha subunit: sucD (NZD89_17995); succinyl-CoA synthetase beta subunit: sucC (NZD89_18000). Alternatively: Succinyl-CoA + Acetate <=> Acetyl-CoA + Succinate (R10343, EC 2.8.3.18). Catalysed by succinyl-CoA:acetate CoA-transferase: NZD89_23335.
Step 8: Succinate <=> Fumarate. Quinone + Succinate <=> Hydroquinone + Fumarate (R02164, EC 1.3.5.1). Catalysed by succinate dehydrogenase flavoprotein subunit: sdhA (NZD89_13030); succinate dehydrogenase iron-sulfur subunit: sdhB (NZD89_13035); succinate dehydrogenase cytochrome b subunit: NZD89_13025.
Step 9: Fumarate <=> (S)-Malate. (S)-Malate <=> Fumarate + H2O (R01082, EC 4.2.1.2). Catalysed by fumarate hydratase, class I: NZD89_25045; fumarate hydratase subunit alpha: NZD89_12245; fumarate hydratase subunit beta: NZD89_12250.
Step 10: (S)-Malate <=> Oxaloacetate. (S)-Malate + NAD+ <=> Oxaloacetate + NADH + H+ (R00342, EC 1.1.1.37). Catalysed by malate dehydrogenase: mdh (NZD89_05575), NZD89_10055. Alternatively: (S)-Malate + Quinone <=> Oxaloacetate + Hydroquinone (R00361, EC 1.1.5.4). Catalysed by malate dehydrogenase (quinone): NZD89_06520.

De novo purine biosynthesis, PRPP + glutamine => IMP (module M00048, complete in this genome):
Step 1: 5-Phospho-alpha-D-ribose 1-diphosphate + L-Glutamine <=> 5-Phosphoribosylamine. 5-Phosphoribosylamine + Diphosphate + L-Glutamate <=> L-Glutamine + 5-Phospho-alpha-D-ribose 1-diphosphate + H2O (R01072, EC 2.4.2.14). Catalysed by amidophosphoribosyltransferase: purF (NZD89_16275), purF (NZD89_26070).
Step 2: 5-Phosphoribosylamine <=> 5'-Phosphoribosylglycinamide. ATP + 5-Phosphoribosylamine + Glycine <=> ADP + Orthophosphate + 5'-Phosphoribosylglycinamide (R04144, EC 6.3.4.13). Catalysed by phosphoribosylamine---glycine ligase: purD (NZD89_26055).
Step 3: 5'-Phosphoribosylglycinamide <=> 5'-Phosphoribosyl-N-formylglycinamide. 10-Formyltetrahydrofolate + 5'-Phosphoribosylglycinamide <=> Tetrahydrofolate + 5'-Phosphoribosyl-N-formylglycinamide (R04325, EC 2.1.2.2). Catalysed by phosphoribosylglycinamide formyltransferase 1: purN (NZD89_25995). Alternatively: Formate + ATP + 5'-Phosphoribosylglycinamide <=> ADP + Orthophosphate + 5'-Phosphoribosyl-N-formylglycinamide (R06974, EC 6.3.1.21). Catalysed by phosphoribosylglycinamide formyltransferase 2: purT (NZD89_11015).
Step 4: 5'-Phosphoribosyl-N-formylglycinamide <=> 2-(Formamido)-N1-(5'-phosphoribosyl)acetamidine. ATP + 5'-Phosphoribosyl-N-formylglycinamide + L-Glutamine + H2O <=> ADP + Orthophosphate + 2-(Formamido)-N1-(5'-phosphoribosyl)acetamidine + L-Glutamate (R04463, EC 6.3.5.3). Catalysed by phosphoribosylformylglycinamidine synthase subunit PurS: purS (NZD89_26085); phosphoribosylformylglycinamidine synthase subunit PurQ / glutaminase: purQ (NZD89_26080); phosphoribosylformylglycinamidine synthase subunit PurL: purL (NZD89_26075).
Step 5: 2-(Formamido)-N1-(5'-phosphoribosyl)acetamidine <=> Aminoimidazole ribotide. ATP + 2-(Formamido)-N1-(5'-phosphoribosyl)acetamidine <=> ADP + Orthophosphate + Aminoimidazole ribotide (R04208, EC 6.3.3.1). Catalysed by phosphoribosylformylglycinamidine cyclo-ligase: purM (NZD89_26065).
Step 6: Aminoimidazole ribotide <=> 5-Carboxyamino-1-(5-phospho-D-ribosyl)imidazole. ATP + Aminoimidazole ribotide + HCO3- <=> ADP + Orthophosphate + 5-Carboxyamino-1-(5-phospho-D-ribosyl)imidazole (R07404, EC 6.3.4.18). Catalysed by 5-(carboxyamino)imidazole ribonucleotide synthase: purK (NZD89_09655).
Step 7: 5-Carboxyamino-1-(5-phospho-D-ribosyl)imidazole <=> 1-(5-Phospho-D-ribosyl)-5-amino-4-imidazolecarboxylate (R07405, EC 5.4.99.18). Catalysed by 5-(carboxyamino)imidazole ribonucleotide mutase: purE (NZD89_09650).
Step 8: 1-(5-Phospho-D-ribosyl)-5-amino-4-imidazolecarboxylate <=> 1-(5'-Phosphoribosyl)-5-amino-4-(N-succinocarboxamide)-imidazole. ATP + 1-(5-Phospho-D-ribosyl)-5-amino-4-imidazolecarboxylate + L-Aspartate <=> ADP + Orthophosphate + 1-(5'-Phosphoribosyl)-5-amino-4-(N-succinocarboxamide)-imidazole (R04591, EC 6.3.2.6). Catalysed by phosphoribosylaminoimidazole-succinocarboxamide synthase: NZD89_26090.
Step 9: 1-(5'-Phosphoribosyl)-5-amino-4-(N-succinocarboxamide)-imidazole <=> 1-(5'-Phosphoribosyl)-5-amino-4-imidazolecarboxamide. 1-(5'-Phosphoribosyl)-5-amino-4-(N-succinocarboxamide)-imidazole <=> Fumarate + 1-(5'-Phosphoribosyl)-5-amino-4-imidazolecarboxamide (R04559, EC 4.3.2.2). Catalysed by adenylosuccinate lyase: purB (NZD89_26095).
Step 10: 1-(5'-Phosphoribosyl)-5-amino-4-imidazolecarboxamide <=> 1-(5'-Phosphoribosyl)-5-formamido-4-imidazolecarboxamide. 10-Formyltetrahydrofolate + 1-(5'-Phosphoribosyl)-5-amino-4-imidazolecarboxamide <=> Tetrahydrofolate + 1-(5'-Phosphoribosyl)-5-formamido-4-imidazolecarboxamide (R04560, EC 2.1.2.3). Catalysed by phosphoribosylaminoimidazolecarboxamide formyltransferase / IMP cyclohydrolase: purH (NZD89_26060).
Step 11: 1-(5'-Phosphoribosyl)-5-formamido-4-imidazolecarboxamide <=> IMP. IMP + H2O <=> 1-(5'-Phosphoribosyl)-5-formamido-4-imidazolecarboxamide (R01127, EC 3.5.4.10). Catalysed by phosphoribosylaminoimidazolecarboxamide formyltransferase / IMP cyclohydrolase: purH.

Valine/isoleucine biosynthesis, pyruvate => valine / 2-oxobutanoate => isoleucine (module M00019, complete in this genome):
Step 1: Pyruvate <=> (S)-2-Acetolactate. (S)-2-Acetolactate + CO2 <=> 2 Pyruvate (R00226, EC 2.2.1.6). Catalysed by acetolactate synthase I/II/III large subunit: ilvB (NZD89_07775); acetolactate synthase I/III small subunit: ilvN (NZD89_07780).
Step 2: (S)-2-Acetolactate <=> 3-Hydroxy-3-methyl-2-oxobutanoic acid (R05071, EC 1.1.1.86). Catalysed by ketol-acid reductoisomerase: ilvC (NZD89_07785).
Step 3: 3-Hydroxy-3-methyl-2-oxobutanoic acid => (R)-2,3-Dihydroxy-3-methylbutanoate. (R)-2,3-Dihydroxy-3-methylbutanoate + NADP+ <=> 3-Hydroxy-3-methyl-2-oxobutanoic acid + NADPH + H+ (R04440, EC 1.1.1.86). Catalysed by ketol-acid reductoisomerase: ilvC.
Alternative to steps 2-3: (S)-2-Acetolactate => (R)-2,3-Dihydroxy-3-methylbutanoate. (R)-2,3-Dihydroxy-3-methylbutanoate + NADP+ <=> (S)-2-Acetolactate + NADPH + H+ (R04439, EC 1.1.1.86). Catalysed by ketol-acid reductoisomerase: ilvC.
Step 4: (R)-2,3-Dihydroxy-3-methylbutanoate <=> 3-Methyl-2-oxobutanoic acid. (R)-2,3-Dihydroxy-3-methylbutanoate <=> 3-Methyl-2-oxobutanoic acid + H2O (R04441, EC 4.2.1.9). Catalysed by dihydroxy-acid dehydratase: ilvD (NZD89_07770).
Step 5: 3-Methyl-2-oxobutanoic acid <=> L-Valine. L-Valine + 2-Oxoglutarate <=> 3-Methyl-2-oxobutanoic acid + L-Glutamate (R01214, EC 2.6.1.42). Catalysed by branched-chain amino acid aminotransferase: ilvE (NZD89_07765).
Step 6: New starting compound: 2-Oxobutanoate <=> (S)-2-Aceto-2-hydroxybutanoate. Pyruvate + 2-Oxobutanoate <=> (S)-2-Aceto-2-hydroxybutanoate + CO2 (R08648, EC 2.2.1.6). Catalysed by acetolactate synthase I/II/III large subunit: ilvB; acetolactate synthase I/III small subunit: ilvN.
Step 7: (S)-2-Aceto-2-hydroxybutanoate <=> (R)-3-Hydroxy-3-methyl-2-oxopentanoate (R05069, EC 1.1.1.86). Catalysed by ketol-acid reductoisomerase: ilvC.
Step 8: (R)-3-Hydroxy-3-methyl-2-oxopentanoate => (R)-2,3-Dihydroxy-3-methylpentanoate. (R)-2,3-Dihydroxy-3-methylpentanoate + NADP+ <=> (R)-3-Hydroxy-3-methyl-2-oxopentanoate + NADPH + H+ (R05068, EC 1.1.1.86). Catalysed by ketol-acid reductoisomerase: ilvC.
Step 9: (R)-2,3-Dihydroxy-3-methylpentanoate <=> (S)-3-Methyl-2-oxopentanoic acid. (R)-2,3-Dihydroxy-3-methylpentanoate <=> (S)-3-Methyl-2-oxopentanoic acid + H2O (R05070, EC 4.2.1.9). Catalysed by dihydroxy-acid dehydratase: ilvD.
Step 10: (S)-3-Methyl-2-oxopentanoic acid <=> L-Isoleucine. L-Isoleucine + 2-Oxoglutarate <=> (S)-3-Methyl-2-oxopentanoic acid + L-Glutamate (R02199, EC 2.6.1.42). Catalysed by branched-chain amino acid aminotransferase: ilvE.

Glycolysis (Embden-Meyerhof pathway), glucose => pyruvate (module M00001, complete in this genome):
Step 1: alpha-D-Glucose <=> alpha-D-Glucose 6-phosphate. ATP + alpha-D-Glucose <=> ADP + alpha-D-Glucose 6-phosphate (R01786, EC 2.7.1.2). Catalysed by glucokinase: NZD89_01165, NZD89_06470, NZD89_11010.
Step 2: alpha-D-Glucose 6-phosphate <=> D-Fructose 6-phosphate (R13199, EC 5.3.1.9). Catalysed by glucose-6-phosphate isomerase: NZD89_18345.
Step 3: D-Fructose 6-phosphate <=> D-Fructose 1,6-bisphosphate. ATP + D-Fructose 6-phosphate <=> ADP + D-Fructose 1,6-bisphosphate (R00756, EC 2.7.1.11). Catalysed by 6-phosphofructokinase 1: pfkA (NZD89_09640).
Step 4: D-Fructose 1,6-bisphosphate <=> Glycerone phosphate + D-Glyceraldehyde 3-phosphate (R01068, EC 4.1.2.13). Catalysed by fructose-bisphosphate aldolase, class I: NZD89_09645.
Step 5: Glycerone phosphate <=> D-Glyceraldehyde 3-phosphate. D-Glyceraldehyde 3-phosphate <=> Glycerone phosphate (R01015, EC 5.3.1.1). Catalysed by triosephosphate isomerase (TIM): tpiA (NZD89_25010).
Step 6: D-Glyceraldehyde 3-phosphate <=> 3-Phospho-D-glyceroyl phosphate. D-Glyceraldehyde 3-phosphate + Orthophosphate + NAD+ <=> 3-Phospho-D-glyceroyl phosphate + NADH + H+ (R01061, EC 1.2.1.12, 1.2.1.59). Catalysed by glyceraldehyde 3-phosphate dehydrogenase (phosphorylating): gap (NZD89_07440); glyceraldehyde-3-phosphate dehydrogenase (NAD(P)+) (phosphorylating): gap (NZD89_04725). Alternatively: D-Glyceraldehyde 3-phosphate + Orthophosphate + NADP+ <=> 3-Phospho-D-glyceroyl phosphate + NADPH + H+ (R01063, EC 1.2.1.59). Catalysed by glyceraldehyde-3-phosphate dehydrogenase (NAD(P)+) (phosphorylating): gap.
Step 7: 3-Phospho-D-glyceroyl phosphate <=> 3-Phospho-D-glycerate. ATP + 3-Phospho-D-glycerate <=> ADP + 3-Phospho-D-glyceroyl phosphate (R01512, EC 2.7.2.3). Catalysed by phosphoglycerate kinase: NZD89_25015.
Step 8: 3-Phospho-D-glycerate <=> 2-Phospho-D-glycerate. 2-Phospho-D-glycerate <=> 3-Phospho-D-glycerate (R01518, EC 5.4.2.11, 5.4.2.12). Catalysed by 2,3-bisphosphoglycerate-dependent phosphoglycerate mutase: NZD89_15440; 2,3-bisphosphoglycerate-independent phosphoglycerate mutase: gpmI (NZD89_25005).
Step 9: 2-Phospho-D-glycerate <=> Phosphoenolpyruvate. 2-Phospho-D-glycerate <=> Phosphoenolpyruvate + H2O (R00658, EC 4.2.1.11). Catalysed by enolase 1/2/3: eno (NZD89_25000).
Step 10: Phosphoenolpyruvate <=> Pyruvate. ATP + Pyruvate <=> ADP + Phosphoenolpyruvate (R00200, EC 2.7.1.40). Catalysed by pyruvate kinase: pyk (NZD89_05545).

Methionine biosynthesis, aspartate => homoserine => methionine (module M00017, complete in this genome):
Step 1: L-Aspartate <=> 4-Phospho-L-aspartate. ATP + L-Aspartate <=> ADP + 4-Phospho-L-aspartate (R00480, EC 2.7.2.4). Catalysed by aspartate kinase: dapG (NZD89_17445), NZD89_19320.
Step 2: 4-Phospho-L-aspartate <=> L-Aspartate 4-semialdehyde. L-Aspartate 4-semialdehyde + Orthophosphate + NADP+ <=> 4-Phospho-L-aspartate + NADPH + H+ (R02291, EC 1.2.1.11). Catalysed by aspartate-semialdehyde dehydrogenase: NZD89_17450.
Step 3: L-Aspartate 4-semialdehyde <=> L-Homoserine. L-Homoserine + NAD+ <=> L-Aspartate 4-semialdehyde + NADH + H+ (R01773, EC 1.1.1.3). Catalysed by homoserine dehydrogenase: NZD89_07760. Alternatively: L-Homoserine + NADP+ <=> L-Aspartate 4-semialdehyde + NADPH + H+ (R01775, EC 1.1.1.3). Catalysed by homoserine dehydrogenase: NZD89_07760.
Step 4: L-Homoserine <=> O-Succinyl-L-homoserine. Succinyl-CoA + L-Homoserine <=> CoA + O-Succinyl-L-homoserine (R01777, EC 2.3.1.46). Catalysed by homoserine O-acetyltransferase/O-succinyltransferase: NZD89_05960; homoserine O-succinyltransferase/O-acetyltransferase: metA (NZD89_11115).
Step 5: O-Succinyl-L-homoserine <=> L-Cystathionine. O-Succinyl-L-homoserine + L-Cysteine <=> L-Cystathionine + Succinate (R03260, EC 2.5.1.48). Catalysed by cystathionine gamma-synthase: NZD89_16175, NZD89_21960.
Step 6: From the product of step 3: L-Homoserine <=> O-Phospho-L-homoserine. ATP + L-Homoserine <=> ADP + O-Phospho-L-homoserine (R01771, EC 2.7.1.39). Catalysed by homoserine kinase: thrB (NZD89_21175).
Step 7: O-Phospho-L-homoserine <=> L-Cystathionine. Reaction R13363. No gene is listed for this step.
Step 8: L-Cystathionine <=> L-Homocysteine. L-Cystathionine + H2O <=> L-Homocysteine + Ammonia + Pyruvate (R01286, EC 4.4.1.13). Catalysed by cysteine-S-conjugate beta-lyase: NZD89_13060.
Step 9: L-Homocysteine <=> L-Methionine. 5-Methyltetrahydrofolate + L-Homocysteine <=> Tetrahydrofolate + L-Methionine (R00946, EC 2.1.1.13). Catalysed by 5-methyltetrahydrofolate--homocysteine methyltransferase: metH (NZD89_17065); methionine synthase / methylenetetrahydrofolate reductase (NADH): NZD89_17060.

Deoxyribonucleotide biosynthesis, ADP/GDP/CDP/UDP => dATP/dGTP/dCTP/dUTP (module M00053, complete in this genome):
Step 1: ADP <=> dADP. dADP + Thioredoxin disulfide + H2O <=> Thioredoxin + ADP (R02017, EC 1.17.4.1). Catalysed by ribonucleoside-diphosphate reductase alpha chain: NZD89_11895, NZD89_23260; ribonucleoside-diphosphate reductase beta chain: NZD89_23255.
Step 2: dADP <=> dATP. ATP + dADP <=> ADP + dATP (R01137, EC 2.7.4.6). Catalysed by nucleoside-diphosphate kinase: ndk (NZD89_14515).
Step 3: New starting compound: GDP <=> dGDP. dGDP + Thioredoxin disulfide + H2O <=> GDP + Thioredoxin (R02019, EC 1.17.4.1). Catalysed by ribonucleoside-diphosphate reductase alpha chain: NZD89_11895, NZD89_23260; ribonucleoside-diphosphate reductase beta chain: NZD89_23255.
Step 4: dGDP <=> dGTP. ATP + dGDP <=> ADP + dGTP (R01857, EC 2.7.4.6). Catalysed by nucleoside-diphosphate kinase: ndk.
Step 5: New starting compound: CDP <=> dCDP. dCDP + Thioredoxin disulfide + H2O <=> Thioredoxin + CDP (R02024, EC 1.17.4.1). Catalysed by ribonucleoside-diphosphate reductase alpha chain: NZD89_11895, NZD89_23260; ribonucleoside-diphosphate reductase beta chain: NZD89_23255.
Step 6: dCDP <=> dCTP. ATP + dCDP <=> ADP + dCTP (R02326, EC 2.7.4.6). Catalysed by nucleoside-diphosphate kinase: ndk.
Step 7: New starting compound: UDP <=> dUDP. dUDP + Thioredoxin disulfide + H2O <=> Thioredoxin + UDP (R02018, EC 1.17.4.1). Catalysed by ribonucleoside-diphosphate reductase alpha chain: NZD89_11895, NZD89_23260; ribonucleoside-diphosphate reductase beta chain: NZD89_23255.
Step 8: dUDP <=> dUTP. ATP + dUDP <=> ADP + dUTP (R02331, EC 2.7.4.6). Catalysed by nucleoside-diphosphate kinase: ndk.

PreQ1 biosynthesis, GTP => 7-Aminomethyl-7-deazaguanine (module M00988, complete in this genome):
Step 1: GTP <=> Formamidopyrimidine nucleoside triphosphate. GTP + H2O <=> Formamidopyrimidine nucleoside triphosphate (R00428, EC 3.5.4.16). Catalysed by GTP cyclohydrolase IA: folE (NZD89_21545).
Step 2: Formamidopyrimidine nucleoside triphosphate <=> 2,5-Diaminopyrimidine nucleoside triphosphate. Formamidopyrimidine nucleoside triphosphate + H2O <=> 2,5-Diaminopyrimidine nucleoside triphosphate + Formate (R05046, EC 3.5.4.16). Catalysed by GTP cyclohydrolase IA: folE.
Step 3: 2,5-Diaminopyrimidine nucleoside triphosphate <=> 2,5-Diamino-6-(5'-triphosphoryl-3',4'-trihydroxy-2'-oxopentyl)-amino-4-oxopyrimidine (R05048, EC 3.5.4.16). Catalysed by GTP cyclohydrolase IA: folE.
Step 4: 2,5-Diamino-6-(5'-triphosphoryl-3',4'-trihydroxy-2'-oxopentyl)-amino-4-oxopyrimidine <=> 7,8-Dihydroneopterin 3'-triphosphate. 7,8-Dihydroneopterin 3'-triphosphate + H2O <=> 2,5-Diamino-6-(5'-triphosphoryl-3',4'-trihydroxy-2'-oxopentyl)-amino-4-oxopyrimidine (R04639, EC 3.5.4.16). Catalysed by GTP cyclohydrolase IA: folE.
Step 5: 7,8-Dihydroneopterin 3'-triphosphate <=> 6-Carboxy-5,6,7,8-tetrahydropterin. 7,8-Dihydroneopterin 3'-triphosphate + H2O <=> 6-Carboxy-5,6,7,8-tetrahydropterin + Acetaldehyde + Triphosphate (R09959, EC 4.1.2.50). Catalysed by 6-pyruvoyltetrahydropterin/6-carboxytetrahydropterin synthase: queD (NZD89_11170).
Step 6: 6-Carboxy-5,6,7,8-tetrahydropterin <=> 7-Carboxy-7-carbaguanine. 6-Carboxy-5,6,7,8-tetrahydropterin <=> 7-Carboxy-7-carbaguanine + Ammonia (R10002, EC 4.3.99.3). Catalysed by 7-carboxy-7-deazaguanine synthase: NZD89_11165.
Step 7: 7-Carboxy-7-carbaguanine <=> 7-Cyano-7-carbaguanine. 2 ATP + Ammonia + 7-Carboxy-7-carbaguanine <=> 2 AMP + 2 Diphosphate + 7-Cyano-7-carbaguanine (R09978, EC 6.3.4.20). Catalysed by 7-cyano-7-deazaguanine synthase: queC (NZD89_05445).
Step 8: 7-Cyano-7-carbaguanine <=> 7-Aminomethyl-7-carbaguanine. 7-Aminomethyl-7-carbaguanine + 2 NADP+ <=> 7-Cyano-7-carbaguanine + 2 NADPH + 2 H+ (R07605, EC 1.7.1.13). Catalysed by 7-cyano-7-deazaguanine reductase: queF (NZD89_10065).

UDP-MurNAc biosynthesis, Fru-6P => UDP-MurNAc (module M00995, complete in this genome):
Step 1: D-Fructose 6-phosphate <=> D-Glucosamine 6-phosphate. L-Glutamine + D-Fructose 6-phosphate <=> L-Glutamate + D-Glucosamine 6-phosphate (R00768, EC 2.6.1.16). Catalysed by glutamine---fructose-6-phosphate transaminase (isomerizing): glmS (NZD89_02015).
Step 2: D-Glucosamine 6-phosphate <=> alpha-D-Glucosamine 1-phosphate. alpha-D-Glucosamine 1-phosphate <=> D-Glucosamine 6-phosphate (R02060, EC 5.4.2.10). Catalysed by phosphoglucosamine mutase: glmM (NZD89_02010).
Step 3: alpha-D-Glucosamine 1-phosphate <=> N-Acetyl-alpha-D-glucosamine 1-phosphate. Acetyl-CoA + alpha-D-Glucosamine 1-phosphate <=> CoA + N-Acetyl-alpha-D-glucosamine 1-phosphate (R05332, EC 2.3.1.157). Catalysed by bifunctional UDP-N-acetylglucosamine pyrophosphorylase / glucosamine-1-phosphate N-acetyltransferase: glmU (NZD89_01430).
Step 4: N-Acetyl-alpha-D-glucosamine 1-phosphate <=> UDP-N-acetyl-alpha-D-glucosamine. UTP + N-Acetyl-alpha-D-glucosamine 1-phosphate <=> Diphosphate + UDP-N-acetyl-alpha-D-glucosamine (R00416, EC 2.7.7.23). Catalysed by bifunctional UDP-N-acetylglucosamine pyrophosphorylase / glucosamine-1-phosphate N-acetyltransferase: glmU.
Step 5: UDP-N-acetyl-alpha-D-glucosamine <=> UDP-N-acetyl-3-(1-carboxyvinyl)-D-glucosamine. Phosphoenolpyruvate + UDP-N-acetyl-alpha-D-glucosamine <=> UDP-N-acetyl-3-(1-carboxyvinyl)-D-glucosamine + Orthophosphate (R00660, EC 2.5.1.7). Catalysed by UDP-N-acetylglucosamine 1-carboxyvinyltransferase: murA (NZD89_19150), murA (NZD89_27125).
Step 6: UDP-N-acetyl-3-(1-carboxyvinyl)-D-glucosamine <=> UDP-N-acetylmuramate. UDP-N-acetylmuramate + NAD+ <=> UDP-N-acetyl-3-(1-carboxyvinyl)-D-glucosamine + NADH + H+ (R03191, EC 1.3.1.98). Catalysed by UDP-N-acetylmuramate dehydrogenase: murB (NZD89_19155). Alternatively: UDP-N-acetylmuramate + NADP+ <=> UDP-N-acetyl-3-(1-carboxyvinyl)-D-glucosamine + NADPH + H+ (R03192, EC 1.3.1.98). Catalysed by UDP-N-acetylmuramate dehydrogenase: murB.

Guanine ribonucleotide biosynthesis, IMP => GDP,GTP (module M00050, complete in this genome):
Step 1: IMP <=> Xanthosine 5'-phosphate. IMP + NAD+ + H2O <=> Xanthosine 5'-phosphate + NADH + H+ (R01130, EC 1.1.1.205). Catalysed by IMP dehydrogenase: guaB (NZD89_00065).
Step 2: Xanthosine 5'-phosphate <=> GMP. ATP + Xanthosine 5'-phosphate + Ammonia <=> AMP + Diphosphate + GMP (R01230, EC 6.3.5.2). Catalysed by GMP synthase (glutamine-hydrolysing): guaA (NZD89_26105). Alternatively: ATP + Xanthosine 5'-phosphate + L-Glutamine + H2O <=> AMP + Diphosphate + GMP + L-Glutamate (R01231, EC 6.3.5.2). Catalysed by GMP synthase (glutamine-hydrolysing): guaA.
Step 3: GMP <=> GDP. ATP + GMP <=> ADP + GDP (R00332, EC 2.7.4.8). Catalysed by guanylate kinase: gmk (NZD89_03925).
Step 4: GDP <=> GTP. ATP + GDP <=> ADP + GTP (R00330, EC 2.7.4.6). Catalysed by nucleoside-diphosphate kinase: ndk.

Pyrimidine ribonucleotide biosynthesis, UMP => UDP/UTP,CDP/CTP (module M00052, complete in this genome):
Step 1: UMP <=> UDP. ATP + UMP <=> ADP + UDP (R00158, EC 2.7.4.22). Catalysed by uridylate kinase: pyrH (NZD89_17570).
